A KEGG organism pathway
Organism: Variovorax sp. PAMC26660 (Prokaryotes > Bacteria > Betaproteobacteria > Variovorax)
Derived from the reference map by orthology, which does not show that the pathway is active here.
Only part of this genome's gene assignments is listed here.

## Reactions
Nitrite => Ammonia. Ammonia + 3 NAD+ + 2 H2O <=> Nitrite + 3 NADH + 3 H+ (R00787, EC 1.7.1.4). Catalysed by nitrite reductase [NAD(P)H] small subunit: nirD (H7F35_00180).

Name of this pathway: Nitrogen cycle - Variovorax sp. PAMC26660
KEGG pathway vaz01310
Class: Pathway map

## Modules complete in this genome
Assimilatory nitrate reduction, nitrate => ammonia (M00531)
